A KEGG organism pathway
Organism: Streptomyces sp. SirexAA-E (Prokaryotes > Bacteria > Actinomycetota > Streptomyces)
The steps and any description are KEGG's general ones. This genome's genes are matched to them by orthology.
Only part of this genome's gene assignments is listed here.

[Reactions]
  3-Hydroxy-3-(4-methylpent-3-en-1-yl)glutaryl-CoA => 7-Methyl-3-oxo-6-octenoyl-CoA. 3-Hydroxy-3-(4-methylpent-3-en-1-yl)glutaryl-CoA <=> 7-Methyl-3-oxo-6-octenoyl-CoA + Acetate (R08090, EC 4.1.3.4). Catalysed by hydroxymethylglutaryl-CoA lyase: SACTE_2271.
  7-Methyl-3-oxo-6-octenoyl-CoA => 5-Methylhex-4-enoyl-CoA. 7-Methyl-3-oxo-6-octenoyl-CoA + CoA <=> 5-Methylhex-4-enoyl-CoA + Acetyl-CoA (R08091, EC 2.3.1.16). Catalysed by acetyl-CoA acyltransferase: SACTE_5255.
  (2E)-5-Methylhexa-2,4-dienoyl-CoA => 3-Hydroxy-5-methylhex-4-enoyl-CoA. (2E)-5-Methylhexa-2,4-dienoyl-CoA + H2O <=> 3-Hydroxy-5-methylhex-4-enoyl-CoA (R08093, EC 4.2.1.17). Catalysed by enoyl-CoA hydratase: SACTE_3822, SACTE_4652, SACTE_6447; 3-hydroxyacyl-CoA dehydrogenase / enoyl-CoA hydratase / 3-hydroxybutyryl-CoA epimerase: SACTE_5896.
  3-Hydroxy-5-methylhex-4-enoyl-CoA => 5-Methyl-3-oxo-4-hexenoyl-CoA. 3-Hydroxy-5-methylhex-4-enoyl-CoA + NAD+ <=> 5-Methyl-3-oxo-4-hexenoyl-CoA + NADH + H+ (R08094, EC 1.1.1.35). Catalysed by 3-hydroxyacyl-CoA dehydrogenase / enoyl-CoA hydratase / 3-hydroxybutyryl-CoA epimerase: SACTE_5896.
  5-Methyl-3-oxo-4-hexenoyl-CoA => 3-Methylcrotonyl-CoA. 5-Methyl-3-oxo-4-hexenoyl-CoA + CoA <=> 3-Methylcrotonyl-CoA + Acetyl-CoA (R08095, EC 2.3.1.16). Catalysed by acetyl-CoA acyltransferase: SACTE_5255.
  cis-2-Methyl-5-isopropylhexa-2,5-dienoyl-CoA => 3-Hydroxy-2,6-dimethyl-5-methylene-heptanoyl-CoA. cis-2-Methyl-5-isopropylhexa-2,5-dienoyl-CoA + H2O <=> 3-Hydroxy-2,6-dimethyl-5-methylene-heptanoyl-CoA (R06411, EC 4.2.1.17). Catalysed by enoyl-CoA hydratase: SACTE_3822, SACTE_4652, SACTE_6447; 3-hydroxyacyl-CoA dehydrogenase / enoyl-CoA hydratase / 3-hydroxybutyryl-CoA epimerase: SACTE_5896.
  trans-2-Methyl-5-isopropylhexa-2,5-dienoyl-CoA => 3-Hydroxy-2,6-dimethyl-5-methylene-heptanoyl-CoA. trans-2-Methyl-5-isopropylhexa-2,5-dienoyl-CoA + H2O <=> 3-Hydroxy-2,6-dimethyl-5-methylene-heptanoyl-CoA (R06412, EC 4.2.1.17). Catalysed by enoyl-CoA hydratase: SACTE_3822, SACTE_4652, SACTE_6447; 3-hydroxyacyl-CoA dehydrogenase / enoyl-CoA hydratase / 3-hydroxybutyryl-CoA epimerase: SACTE_5896.

The pathway described above: Pinene, camphor and geraniol degradation - Streptomyces sp. SirexAA-E
KEGG pathway ssx00907
Class: Metabolism > Metabolism of terpenoids and polyketides
